Cardiolipin Biosynthesis CL(i-13:0/i-21:0/a-15:0/i-19:0) (SMP0059890, PW060836)

Organism: Homo sapiens
Category: Disease

Description:
Cardiolipin (CL) is an important component of the inner mitochondrial membrane where it constitutes about 20% of the total lipid composition. It is essential for the optimal function of numerous enzymes that are involved in mitochondrial energy metabolism. (Wikipedia) Cardiolipin biosynthesis occurs mainly in the mitochondria, but there also exists an alternative synthesis route for CDP-diacylglycerol that takes place in the endoplasmic reticulum. This second route may supplement this pathway. All membrane-localized enzymes are coloured dark green in the image. First, dihydroxyacetone phosphate (or glycerone phosphate) from glycolysis is used by the cytosolic enzyme glycerol-3-phosphate dehydrogenase [NAD(+)] to synthesize sn-glycerol 3-phosphate. Second, the mitochondrial outer membrane enzyme glycerol-3-phosphate acyltransferase esterifies an acyl-group to the sn-1 position of sn-glycerol 3-phosphate to form 1-acyl-sn-glycerol 3-phosphate (lysophosphatidic acid or LPA). Third, the enzyme 1-acyl-sn-glycerol-3-phosphate acyltransferase converts LPA into phosphatidic acid (PA or 1,2-diacyl-sn-glycerol 3-phosphate) by esterifying an acyl-group to the sn-2 position of the glycerol backbone. PA is then transferred to the inner mitochondrial membrane to continue cardiolipin synthesis. Fourth, magnesium-dependent phosphatidate cytidylyltransferase catalyzes the conversion of PA into CDP-diacylglycerol. Fifth, CDP-diacylglycerol--glycerol-3-phosphate 3-phosphatidyltransferase synthesizes phosphatidylglycerophosphate (PGP). Sixth, phosphatidylglycerophosphatase and protein-tyrosine phosphatase dephosphorylates PGP to form phosphatidylglycerol (PG). Last, cardiolipin synthase catalyzes the synthesis of cardiolipin by transferring a phosphatidyl group from a second CDP-diacylglycerol to PG. It requires a divalent metal cation cofactor. Newly synthesized cardiolipins undergo remodeling, a process carried out by the enzyme tafazzin. A mutated tafazzin gene disrupts this post-synthetic remodeling and causes Barth syndrome (BTHS), an X-linked human disease (PMID: 16973164). BTHS patients seem to lack acyl specificity and consequently, many potential cardiolipin species can exist (PMID: 16226238).

Proteins:
Phosphatidate cytidylyltransferase 2 (CDS2, O95674); Cardiolipin synthase (CRLS1, Q9UJA2); CDP-diacylglycerol--glycerol-3-phosphate 3-phosphatidyltransferase, mitochondrial (PGS1, Q32NB8); Glycerol-3-phosphate acyltransferase 1, mitochondrial (GPAM, Q9HCL2); Glycerol-3-phosphate dehydrogenase [NAD(+)], cytoplasmic (GPD1, P21695); Phosphatidylglycerophosphatase and protein-tyrosine phosphatase 1 (PTPMT1, Q8WUK0); 1-acyl-sn-glycerol-3-phosphate acyltransferase epsilon (AGPAT5, Q9NUQ2)

Metabolites:
CDP-DG(a-15:0/i-19:0); CDP-DG(i-13:0/i-21:0); CL(i-13:0/i-21:0/a-15:0/i-19:0); Coenzyme A; Cytidine monophosphate; Cytidine triphosphate; Dihydroxyacetone phosphate; Glycerol 3-phosphate; Hydrogen Ion; Isoheneicosanoyl-CoA; Isotridecanoyl-CoA; LPA(i-13:0/0:0); NAD; NADH; PA(i-13:0/i-21:0); PG(i-13:0/i-21:0); PGP(i-13:0/i-21:0); Phosphate; Pyrophosphate; Water

Reactions:
1. NADH + Dihydroxyacetone phosphate + Hydrogen Ion => NAD + Glycerol 3-phosphate; catalyst: Glycerol-3-phosphate dehydrogenase [NAD(+)], cytoplasmic (GPD1)
2. Isotridecanoyl-CoA + Glycerol 3-phosphate => Coenzyme A + LPA(i-13:0/0:0); catalyst: Glycerol-3-phosphate acyltransferase 1, mitochondrial (GPAM)
3. LPA(i-13:0/0:0) + Isoheneicosanoyl-CoA => Coenzyme A + PA(i-13:0/i-21:0); catalyst: 1-acyl-sn-glycerol-3-phosphate acyltransferase epsilon (AGPAT5)
4. Cytidine triphosphate + PA(i-13:0/i-21:0) => CDP-DG(i-13:0/i-21:0) + Pyrophosphate; catalyst: Phosphatidate cytidylyltransferase 2 (CDS2); EC 2.7.7.41
5. CDP-DG(i-13:0/i-21:0) + Glycerol 3-phosphate => Cytidine monophosphate + PGP(i-13:0/i-21:0); catalyst: CDP-diacylglycerol--glycerol-3-phosphate 3-phosphatidyltransferase, mitochondrial (PGS1); EC 2.7.8.5
6. PGP(i-13:0/i-21:0) + Water => PG(i-13:0/i-21:0) + Phosphate; catalyst: Phosphatidylglycerophosphatase and protein-tyrosine phosphatase 1 (PTPMT1)
7. PG(i-13:0/i-21:0) + CDP-DG(a-15:0/i-19:0) => Cytidine monophosphate + CL(i-13:0/i-21:0/a-15:0/i-19:0); catalyst: Cardiolipin synthase (CRLS1)

Linked pathways:
Glycolysis via Dihydroxyacetone phosphate

References:
PMID 16678169, PMID 21173190, PMID 22409430, PMID 18238778, PMID 16460752, PMID 24549054, PMID 7772607, PMID 14702039, PMID 17974005